Pathway: Galactose metabolism - Vibrio sp. STUT-A11
KEGG pathway vib00052
Organism: Vibrio sp. STUT-A11 (Prokaryotes > Bacteria > other Gammaproteobacteria > Vibrio)
The steps and any description are KEGG's general ones. This genome's genes are matched to them by orthology.
Only part of this genome's gene assignments is listed here.
Class: Metabolism > Carbohydrate metabolism

Galactose degradation, Leloir pathway, galactose => alpha-D-glucose-1P (module M00632, complete in this genome)
(1) D-Galactose => alpha-D-Galactose. Reaction R10619.
(2) alpha-D-Galactose => alpha-D-Galactose 1-phosphate. ATP + alpha-D-Galactose <=> ADP + alpha-D-Galactose 1-phosphate (R01092, EC 2.7.1.6). Catalysed by galactokinase: galK_1 (VspSTUT11_12270), galK_2 (VspSTUT11_12700), galK_3 (VspSTUT11_38230), galK_4 (VspSTUT11_45310).
(3) alpha-D-Galactose 1-phosphate + UDP-glucose <=> UDP-alpha-D-galactose + D-Glucose 1-phosphate. Reaction R00955.
(4) UDP-alpha-D-galactose <=> UDP-glucose. UDP-glucose <=> UDP-alpha-D-galactose (R00291, EC 5.1.3.2). Catalysed by UDP-glucose 4-epimerase: VspSTUT11_12250, VspSTUT11_45330.

Further reactions
* D-Tagatose 6-phosphate <=> D-Tagatose 1,6-bisphosphate. D-Tagatose 6-phosphate + ATP <=> D-Tagatose 1,6-bisphosphate + ADP (R03236, EC 2.7.1.11). Catalysed by 6-phosphofructokinase 1: pfkA (VspSTUT11_01650).
* D-Tagatose 1,6-bisphosphate <=> Glycerone phosphate + D-Glyceraldehyde 3-phosphate (R01069, EC 4.1.2.40). Catalysed by tagatose 1,6-diphosphate aldolase GatY/KbaY: gatY (VspSTUT11_23520).
* D-Tagatose 6-phosphate <=> D-Tagatose 1,6-bisphosphate. CTP + D-Tagatose 6-phosphate <=> CDP + D-Tagatose 1,6-bisphosphate (R03237, EC 2.7.1.11). Catalysed by 6-phosphofructokinase 1: pfkA.
* D-Tagatose 6-phosphate <=> D-Tagatose 1,6-bisphosphate. UTP + D-Tagatose 6-phosphate <=> UDP + D-Tagatose 1,6-bisphosphate (R03238, EC 2.7.1.11). Catalysed by 6-phosphofructokinase 1: pfkA.
* D-Tagatose 6-phosphate <=> D-Tagatose 1,6-bisphosphate. ITP + D-Tagatose 6-phosphate <=> IDP + D-Tagatose 1,6-bisphosphate (R03239, EC 2.7.1.11). Catalysed by 6-phosphofructokinase 1: pfkA.
* D-Galactose <=> D-Tagatose (R13545, EC 5.3.1.4). Catalysed by L-arabinose isomerase: araA (VspSTUT11_33610).
* Lactose => alpha-D-Glucose + D-Galactose. Lactose + H2O <=> alpha-D-Glucose + D-Galactose (R01678, EC 3.2.1.23). Catalysed by beta-galactosidase: VspSTUT11_13250, lacZ_2 (VspSTUT11_33460), lacZ_3 (VspSTUT11_38260).
* alpha-D-Glucose <=> alpha-D-Glucose 6-phosphate. ATP + alpha-D-Glucose <=> ADP + alpha-D-Glucose 6-phosphate (R01786, EC 2.7.1.2). Catalysed by glucokinase: glk (VspSTUT11_45830).
* Galactan => D-Galactose. Galactan + H2O <=> D-Galactose + Galactan (R01105, EC 3.2.1.23). Catalysed by beta-galactosidase: VspSTUT11_13250, lacZ_2, lacZ_3; beta-galactosidase: VspSTUT11_38190.
* alpha-D-Galactosyl-(1->3)-1D-myo-inositol <=> D-Galactose + myo-Inositol. alpha-D-Galactosyl-(1->3)-1D-myo-inositol + H2O <=> myo-Inositol + D-Galactose (R01194, EC 3.2.1.22). Catalysed by alpha-galactosidase: VspSTUT11_45290.
* Raffinose => Sucrose. Raffinose + H2O <=> D-Galactose + Sucrose (R01103, EC 3.2.1.22). Catalysed by alpha-galactosidase: VspSTUT11_45290.
* Sucrose => D-Glucose + D-Fructose. Sucrose + H2O <=> D-Fructose + D-Glucose (R00801, EC 3.2.1.20). Catalysed by alpha-glucosidase: VspSTUT11_09400.
* Melibiose => D-Galactose + D-Glucose. Melibiose + H2O <=> D-Galactose + D-Glucose (R01101, EC 3.2.1.22). Catalysed by alpha-galactosidase: VspSTUT11_45290.
* Stachyose => D-Galactose + Raffinose. Stachyose + H2O <=> Raffinose + D-Galactose (R03634, EC 3.2.1.22). Catalysed by alpha-galactosidase: VspSTUT11_45290.
* D-Gal alpha 1->6D-Gal alpha 1->6D-Glucose => Melibiose + D-Galactose. D-Gal alpha 1->6D-Gal alpha 1->6D-Glucose + H2O <=> D-Galactose + Melibiose (R05549, EC 3.2.1.22). Catalysed by alpha-galactosidase: VspSTUT11_45290.
* D-Glucose 1-phosphate <=> UDP-glucose. UTP + D-Glucose 1-phosphate <=> Diphosphate + UDP-glucose (R00289, EC 2.7.7.9). Catalysed by UTP--glucose-1-phosphate uridylyltransferase: VspSTUT11_02900.
* 3-beta-D-Galactosyl-sn-glycerol <=> Glycerol + D-Galactose. 3-beta-D-Galactosyl-sn-glycerol + H2O <=> D-Galactose + Glycerol (R01104, EC 3.2.1.22). Catalysed by alpha-galactosidase: VspSTUT11_45290.
* Epimelibiose <=> D-Mannose + D-Galactose. Epimelibiose + H2O <=> D-Mannose + D-Galactose (R01329, EC 3.2.1.22). Catalysed by alpha-galactosidase: VspSTUT11_45290.
* Melibiitol <=> D-Sorbitol + D-Galactose. Melibiitol + H2O <=> D-Sorbitol + D-Galactose (R02926, EC 3.2.1.22). Catalysed by alpha-galactosidase: VspSTUT11_45290.
* N-Acetyl-D-galactosamine => N-Acetyl-D-galactosamine 6-phosphate. N-Acetyl-D-galactosamine + Protein N(pi)-phospho-L-histidine <=> N-Acetyl-D-galactosamine 6-phosphate + Protein histidine (R08366, EC 2.7.1.-). Catalysed by N-acetylgalactosamine PTS system EIIB component: agaV (VspSTUT11_23570).
* D-Galactosamine 6-phosphate => D-Tagatose 6-phosphate. D-Galactosamine 6-phosphate + H2O <=> D-Tagatose 6-phosphate + Ammonia (R08365, EC 3.5.99.-). Catalysed by D-galactosamine 6-phosphate deaminase/isomerase: agaS (VspSTUT11_23580).

Modules complete in this genome
* Galactose degradation, Leloir pathway, galactose => alpha-D-glucose-1P (M00632)
* UDP-Gal biosynthesis, Gal => UDP-Gal (M00554)
